De Novo Triacylglycerol Biosynthesis TG(18:3(9Z,12Z,15Z)/18:3(9Z,12Z,15Z)/20:1(11Z)) (SMP0075824, PW076840)

Organism: Bos taurus
Category: Metabolic

Summary:
A triglyceride (TG, triacylglycerol, TAG, or triacylglyceride) is an ester derived from glycerol and three fatty acids. Triglycerides are the main constituents of body fat in humans and other animals, as well as vegetable fat. They are also present in the blood to enable the bidirectional transference of adipose fat and blood glucose from the liver, and are a major component of human skin oils (Wikipedia). De novo biosynthesis of triglycerides is also known as the phosphatidic acid pathway, and it is mainly associated with the liver and adipose tissue. All membrane-localized enzymes are coloured dark green in the image. First, dihydroxyacetone phosphate (or glycerone phosphate) from glycolysis is used by the cytosolic enzyme glycerol-3-phosphate dehydrogenase [NAD(+)] to synthesize sn-glycerol 3-phosphate. Second, the mitochondrial outer membrane enzyme glycerol-3-phosphate acyltransferase esterifies an acyl-group to the sn-1 position of sn-glycerol 3-phosphate to form 1-acyl-sn-glycerol 3-phosphate (lysophosphatidic acid or LPA). The next three steps are localized to the endoplasmic reticulum membrane. The enzyme 1-acyl-sn-glycerol-3-phosphate acyltransferase converts LPA into phosphatidic acid (1,2-diacyl-sn-glycerol 3-phosphate) by esterifying an acyl-group to the sn-2 position of the glycerol backbone. Next, magnesium-dependent phosphatidate phosphatase catalyzes the conversion of phosphatidic acid into diacylglycerol. Last, the enzyme diacylglycerol O-acyltransferase synthesizes triacylglycerol from diacylglycerol and a fatty acyl-CoA.

Reactions and transport:
1. NADH + Dihydroxyacetone phosphate + Hydrogen Ion => NAD + Glycerol 3-phosphate; enzyme: Glycerol-3-phosphate dehydrogenase [NAD(+)], cytoplasmic (GPD1)
2. alpha-Linolenoyl-CoA + Glycerol 3-phosphate => Coenzyme A + LPA(18:3(9Z,12Z,15Z)/0:0); enzyme: Dihydroxyacetone phosphate acyltransferase (GNPAT)
3. Transport: LPA(18:3(9Z,12Z,15Z)/0:0) [Mitochondrial Outer Membrane] => LPA(18:3(9Z,12Z,15Z)/0:0) [Endoplasmic Reticulum Membrane]
4. alpha-Linolenoyl-CoA + LPA(18:3(9Z,12Z,15Z)/0:0) => Coenzyme A + PA(18:3(9Z,12Z,15Z)/18:3(9Z,12Z,15Z)); enzyme: 1-acyl-sn-glycerol-3-phosphate acyltransferase alpha (AGPAT1)
5. Water + PA(18:3(9Z,12Z,15Z)/18:3(9Z,12Z,15Z)) => DG(18:3(9Z,12Z,15Z)/18:3(9Z,12Z,15Z)/0:0) + Phosphate; enzyme: Lipin 1 (LPIN1)
6. Gondoyl-CoA + DG(18:3(9Z,12Z,15Z)/18:3(9Z,12Z,15Z)/0:0) => Coenzyme A + TG(18:3(9Z,12Z,15Z)/18:3(9Z,12Z,15Z)/20:1(11Z)); enzyme: Diacylglycerol O-acyltransferase 1 (DGAT1)

Linked pathways:
Glycolysis via Dihydroxyacetone phosphate

Proteins:
Glycerol-3-phosphate dehydrogenase [NAD(+)], cytoplasmic (GPD1, Q5EA88); Dihydroxyacetone phosphate acyltransferase (GNPAT, A4IF87); Lipin 1 (LPIN1, E1BPE8); Diacylglycerol O-acyltransferase 1 (DGAT1, Q8MK44); 1-acyl-sn-glycerol-3-phosphate acyltransferase alpha (AGPAT1, Q95JH2)

Metabolites:
Coenzyme A; DG(18:3(9Z,12Z,15Z)/18:3(9Z,12Z,15Z)/0:0); Dihydroxyacetone phosphate; Glycerol 3-phosphate; Gondoyl-CoA; Hydrogen Ion; LPA(18:3(9Z,12Z,15Z)/0:0); NAD; NADH; PA(18:3(9Z,12Z,15Z)/18:3(9Z,12Z,15Z)); Phosphate; TG(18:3(9Z,12Z,15Z)/18:3(9Z,12Z,15Z)/20:1(11Z)); Water; alpha-Linolenoyl-CoA

References:
PMID 8944226